One subsystem of Path2Models BMID000000141445, a genome-scale metabolic model of Rhodobacter sphaeroides (strain ATCC 17029 / ATH 2.4.9): 6 reactions and 2 genes.
The model assigns no subsystems; reactions are grouped by the KEGG pathway of their KEGG reaction, so a group may be only a fragment of its pathway. Arrows are two-way because the pipeline did not curate directions.

1. 4,5:9,10-diseco-3-hydroxy-5,9,17-trioxoandrosta-1(10),2-diene-4-oate hydrolase ( (2Z,4Z)-2-hydroxyhexa-2,4-dienoate-forming), EC 3.7.1.17
   H2O + 3-Hydroxy-5,9,17-trioxo-4,5:9,10-disecoandrosta-1(10),2-dien-4-oate ⇌ H(+) + 2-Hydroxy-cis-hex-2,4-dienoate + 9,17-dioxo-1,2,3,4,10,19-hexanorandrostan-5-oate  (intracellular)
   Genes: MetaCyc_GHC8_2962_MONOMER

2. 3,4-Dihydroxy-9,10-secoandrosta-1,3,5(10)-triene-9,17-dione:oxygen 4,5-oxidoreductase (decyclizing), EC 1.13.11.25
   H(+) + 3-Hydroxy-5,9,17-trioxo-4,5:9,10-disecoandrosta-1(10),2-dien-4-oate ⇌ 3,4-dihydroxy-9,10-secoandrosta-1,3,5(10)-triene-9,17-dione + dioxygen  (intracellular)

3. 3-hydroxy-9,10-secoandrosta-1,3,5(10)-triene-9,17-dione,FMNH2:oxygen oxidoreductase, EC 1.14.14.12
   H(+) + H2O + 3,4-dihydroxy-9,10-secoandrosta-1,3,5(10)-triene-9,17-dione + flavin mononucleotide ⇌ FMNH2 + dioxygen + 3-hydroxy-9,10-secoandrosta-1,3,5(10)-triene-9,17-dione  (intracellular)
   Genes: MetaCyc_GHC8_3811_MONOMER

4. R09885
   3-hydroxy-9,10-secoandrosta-1,3,5(10)-triene-9,17-dione ⇌ 9alpha-hydroxyandrosta-1,4-diene-3,17-dione  (intracellular)

5. androsta-1,4-diene-3,17-dione,NADH:oxygen oxidoreductase (9alpha-hydroxylating), EC 1.14.13.142
   H2O + 9alpha-hydroxyandrosta-1,4-diene-3,17-dione + NAD(+) ⇌ H(+) + NADH(2-) + androsta-1,4-diene-3,17-dione + dioxygen  (intracellular)

6. androstenedione:acceptor Delta1-oxidoreductase, EC 1.3.99.4
   androstenedione + an oxidized electron acceptor ⇌ AH2 + androsta-1,4-diene-3,17-dione  (intracellular)

Subsystem: Steroid degradation